One subsystem of AGORA2 Helicobacter pylori GAM260ASi, a genome-scale metabolic model of Helicobacter pylori GAM260ASi, version 2.01: 4 reactions and 2 genes.
Reactions are grouped by the subsystem they have in other AGORA2 strains.

1. Chloramphenicol Microbiota nitroreduction
   Chloramphenicol + H+ + NADPH <=> H2O + NADP+ + Nitrosochloramphenicol  (cytoplasm)
   Genes: 1159044.3.309.peg or 1159044.3.310.peg

2. Cytochrome Cbb3 oxidase (Ubiquinol), periplasmatic
   4 H+ [cytoplasm] + 0.5 O2 [cytoplasm] + Ubiquinol-8 [cytoplasm] => H2O [cytoplasm] + 4 H+ [periplasm] + Ubiquinone-8 [cytoplasm]

3. Clonazepam Microbiota nitroreduction
   Clonazepam + 3 H+ + 3 NADPH <=> 7-Aminoclonazepam + 2 H2O + 3 NADP+  (cytoplasm)
   Genes: 1159044.3.309.peg or 1159044.3.310.peg

4. Nitrazepam Microbiota nitroreduction
   3 H+ + 3 NADPH + Nitrazepam, Benzalin, Neozepam <=> 7-Amino Nitrozepam + 2 H2O + 3 NADP+  (cytoplasm)
   Genes: 1159044.3.309.peg or 1159044.3.310.peg

Genes: 1159044.3.309.peg, 1159044.3.310.peg

Subsystem: Drug metabolism